One subsystem of coreModel_gimme_rna (diCenzo-GC/Tn-Core), a genome-scale metabolic model of an organism or community that the file does not name: 27 reactions and 17 genes.
The model file names no subsystems; reactions are grouped by the subsystem or pathway that their identifiers have in BiGG, VMH, KEGG or MetaCyc, so a group may be only a fragment of its pathway.

- ATP + UDP ⇌ ADP + UTP in the cytosol. ATP:nucleoside-diphosphate phosphatransferase (EC 2.7.4.6), encoded by smc00595. PROTEIN_ASSOCIATION:ndk;KEGG_RID:R00156;PROTEIN_CLASS:2.7.4.6
- ATP + NH3 + UTP ⇌ 2 H+ + ADP + Phosphate + CTP in the cytosol. UTP:ammonia ligase(ADP-forming) (EC 6.3.4.2), encoded by smc01025. PROTEIN_ASSOCIATION:pyrG;KEGG_RID:R00571;PROTEIN_CLASS:6.3.4.2
- ATP + CDP ⇌ ADP + CTP in the cytosol. ATP:nucleoside-diphosphate phosphatransferase (EC 2.7.4.6), encoded by smc00595. PROTEIN_ASSOCIATION:ndk;KEGG_RID:R00570;PROTEIN_CLASS:2.7.4.6
- ATP + H2O + L-Glutamine + UTP → 2 H+ + ADP + Phosphate + L-Glutamate + CTP in the cytosol. UTP:ammonia ligase(ADP-forming) (EC 6.3.4.2), encoded by smc01025. PROTEIN_ASSOCIATION:pyrG;KEGG_RID:R00573;PROTEIN_CLASS:6.3.4.2
- ATP + dCMP ⇌ ADP + dCDP in the cytosol. ATP:CMP phosphotransferase (EC 2.7.4.14, 2.7.4.25), encoded by smc00334. PROTEIN_ASSOCIATION:cmk;KEGG_RID:R01665;PROTEIN_CLASS:2.7.4.14
- ATP + dCDP ⇌ ADP + dCTP in the cytosol. ATP:nucleoside-diphosphate phosphatransferase (EC 2.7.4.6), encoded by smc00595. PROTEIN_ASSOCIATION:ndk;KEGG_RID:R02326;PROTEIN_CLASS:2.7.4.6
- O2 + S-Dihydroorotate → H2O2 + Orotate in the cytosol. (S)-Dihydroorotate:oxygen oxidoreductase (EC 1.3.3.1, 1.3.98.1), encoded by smc02245. PROTEIN_ASSOCIATION:pyrD;KEGG_RID:R01867;PROTEIN_CLASS:1.3.99.11
- PRPP + Orotate → PPi + Orotidylic acid in the cytosol. Orotidine-5'-phosphate:pyrophosphate phosphoribosyltransferase (EC 2.4.2.10), encoded by smc02165. PROTEIN_ASSOCIATION:pyrE;KEGG_RID:R01870;PROTEIN_CLASS:2.4.2.10
- H+ + Orotidylic acid → CO2 + UMP in the cytosol. Orotidine-5'-phosphate carboxy-lyase (EC 4.1.1.23), encoded by smc00412. PROTEIN_ASSOCIATION:pyrF;KEGG_RID:R00965;PROTEIN_CLASS:4.1.1.23
- ATP + UMP ⇌ ADP + UDP in the cytosol. ATP:nucleoside-phosphate phosphotransferase (EC 2.7.4.14, 2.7.4.22, 2.7.4.4), encoded by smc02099. PROTEIN_ASSOCIATION:pyrH;KEGG_RID:R00158;PROTEIN_CLASS:2.7.4.14
- H2O + CMP → H+ + Phosphate + Cytidine in the cytosol. Cytidine-5'-monophosphate phosphohydrolase (EC 3.1.3.5, 3.1.3.91), encoded by smc04018. PROTEIN_ASSOCIATION:smc04018;KEGG_RID:R00511;PROTEIN_CLASS:3.1.3.5
- Cytidine + ITP ⇌ CMP + IDP in the cytosol. ITP:cytidine 5'-phosphotransferase (EC 2.7.1.48), encoded by smc00334. PROTEIN_ASSOCIATION:cmk;KEGG_RID:R00962;PROTEIN_CLASS:2.7.1.48
- ATP + CMP ⇌ ADP + CDP in the cytosol. ATP:CMP phosphotransferase (EC 2.7.4.14, 2.7.4.25), encoded by smc00334. PROTEIN_ASSOCIATION:cmk;KEGG_RID:R00512;PROTEIN_CLASS:2.7.4.14
- trdrd + CDP → H2O + trdox + dCDP in the cytosol. Ribonucleotide reductase: CDP (EC 1.17.4.1), encoded by smc01237. PROTEIN_ASSOCIATION:nrdJ;PROTEIN_CLASS:1.17.4.1
- H+ + trdox + NADPH ⇌ trdrd + NADP in the cytosol. TRDR (EC 1.6.4.5, 1.8.1.9), encoded by smc01224. PROTEIN_ASSOCIATION:(trxB or sma1890 or smc01159);KEGG_RID:R02016;PROTEIN_CLASS:1.8.1.9
- trdrd + UDP → H2O + trdox + dUDP in the cytosol. Ribonucleotide reductase: UDP (EC 1.17.4.1), encoded by smc01237. PROTEIN_ASSOCIATION:nrdJ;PROTEIN_CLASS:1.17.4.1
- ATP + dUDP ⇌ ADP + dUTP in the cytosol. ATP:nucleoside-diphosphate phosphatransferase (EC 2.7.4.6), encoded by smc00595. PROTEIN_ASSOCIATION:ndk;KEGG_RID:R02331;PROTEIN_CLASS:2.7.4.6
- ATP + dUMP ⇌ ADP + dUDP in the cytosol. ATP:dTMP phosphotransferase (EC 2.7.4.4, 2.7.4.9), encoded by smc02099. PROTEIN_ASSOCIATION:pyrH;KEGG_RID:R02098;PROTEIN_CLASS:2.7.4.9
- H2O + dCMP → H+ + Phosphate + Deoxycytidine in the cytosol. 2'-Deoxycytidine 5'-monophosphate phosphohydrolase (EC 3.1.3.-, 3.1.3.5), encoded by smc04018. PROTEIN_ASSOCIATION:smc04018;KEGG_RID:R01664;PROTEIN_CLASS:3.1.3.5
- dUMP + 5-10-Methylenetetrahydrofolate → dTMP + Dihydrofolate in the cytosol. 5,10-Methylenetetrahydrofolate:dUMP C-methyltransferase (EC 2.1.1.45), encoded by smc01444. PROTEIN_ASSOCIATION:thyA;KEGG_RID:R02101;PROTEIN_CLASS:2.1.1.45
- ATP + dTMP ⇌ ADP + dTDP in the cytosol. ATP:dTMP phosphotransferase (EC 2.7.4.12, 2.7.4.13, 2.7.4.9), encoded by smc01189. PROTEIN_ASSOCIATION:tmk;KEGG_RID:R02094;PROTEIN_CLASS:2.7.4.9
- ATP + dTDP ⇌ ADP + TTP in the cytosol. ATP:nucleoside-diphosphate phosphatransferase (EC 2.7.4.6), encoded by smc00595. PROTEIN_ASSOCIATION:ndk;KEGG_RID:R02093;PROTEIN_CLASS:2.7.4.6
- H2O + dTMP → H+ + Phosphate + Thymidine in the cytosol. Thymidylate 5'-phosphohydrolase (EC 3.1.3.35, 3.1.3.5), encoded by smc04018. PROTEIN_ASSOCIATION:smc04018;KEGG_RID:R01569;PROTEIN_CLASS:3.1.3.5
- H2O + S-Dihydroorotate ⇌ H+ + N-Carbamoyl-L-aspartate in the cytosol. (S)-Dihydroorotate amidohydrolase (EC 3.5.2.3), encoded by smc01361. PROTEIN_ASSOCIATION:(smc01361 or pyrC);KEGG_RID:R01993;PROTEIN_CLASS:3.5.2.3
- H2O + dUMP → H+ + Phosphate + Deoxyuridine in the cytosol. 5'-nucleotidase (dUMP) (EC 3.1.3.5), encoded by smc04018 or smc02063. PROTEIN_ASSOCIATION:(smc04018 or surE);KEGG_RID:R02102;PROTEIN_CLASS:3.1.3.5
- 2 ATP + H2O + H2CO3 + L-Glutamine → H+ + 2 ADP + Phosphate + L-Glutamate + Carbamoylphosphate in the cytosol. Carbon-dioxide:L-glutamine amido-ligase (ADP-forming, (EC 6.3.5.5), encoded by smc01569 and (smc01215). PROTEIN_ASSOCIATION:(carA and (smb21227 or carB));KEGG_RID:R00575;PROTEIN_CLASS:6.3.5.5
- L-Aspartate + Carbamoylphosphate → 2 H+ + Phosphate + N-Carbamoyl-L-aspartate in the cytosol. Carbamoyl-phosphate:L-aspartate carbamoyltransferase (EC 2.1.3.2), encoded by smc01360. PROTEIN_ASSOCIATION:pyrB;KEGG_RID:R01397;PROTEIN_CLASS:2.1.3.2

Genes: smc00595, smc01360, smc00412, smc00334, smc01025, smc02245, smc04018, smc01189, smc01444, smc01361, smc02063, smc01569, smc01215, smc02099, smc01224, smc02165, smc01237

Subsystem: Pyrimidine metabolism